ecModel_batch (SysBioChalmers/EnzymeConstrained_humanModels): Biotin metabolism
Organism: Homo sapiens
12 reactions and 2 genes.

reaction | equation | compartment | EC | gene rule | PMID
HMR_7662No1: (No1) | biocytin [nucleus] + H2O [nucleus] + 0.00072464 prot_P43251 [extracellular] -> biotin [nucleus] + lysine [nucleus] | several | - | BTD | -
HMR_7663No1: (No1) | biocytin + H2O + 0.00072464 prot_P43251 -> biotin + lysine | extracellular | - | BTD | -
HMR_7669 | m00185c + lysine -> apoC-lys + H+ + H2O | cytosol | - | - | -
HMR_7670No1: (No1) | apoC-lys [cytosol] + biotinyl-5-AMP [cytosol] + 0.1634 prot_P50747 [extracellular] -> AMP [cytosol] + apoC-lys [cytosol] + H+ [cytosol] | several | - | HLCS | -
HMR_7671 | apoC-lys + H2O -> m00185c + biocytin | cytosol | 3.4.-.- | - | -
HMR_7661No1: (No1) | biocytin [cytosol] + H2O [cytosol] + 0.00072464 prot_P43251 [extracellular] -> biotin [cytosol] + lysine [cytosol] | several | - | BTD | -
HMR_7668No1: (No1) | ATP [cytosol] + biotin [cytosol] + H+ [cytosol] + 6.1728e-10 prot_P50747 [extracellular] -> biotinyl-5-AMP [cytosol] + PPi [cytosol] | several | - | HLCS | -
APOCFm: Apocarboxylase Formation, Mitochondrial | lysine + m00185m -> H+ + H2O + apoC-lys | mitochondria | - | - | -
BTNPLmNo1: Holocarboxylase Synthestase (Biotin Protein Ligase), Mitochondrial (No1) | apoC-lys [mitochondria] + biotinyl-5-AMP [mitochondria] + 0.1634 prot_P50747 [extracellular] -> AMP [mitochondria] + H+ [mitochondria] + apoC-lys [mitochondria] | several | - | HLCS | -
APOC_LYS_BTNPm: Proteolysis of ApoC-Lys-Biotin, Mitochondrial | H2O + apoC-lys -> m00185m + biocytin | mitochondria | - | - | -
BTNDmNo1: Biotinidase (Biotin), Mitochondrial (No1) | H2O [mitochondria] + biocytin [mitochondria] + 0.00072464 prot_P43251 [extracellular] -> lysine [mitochondria] + biotin [mitochondria] | several | - | BTD | -
BACCLmNo1: Biotin-[Acetyl Coenzyme A-Carboxylase] Ligase, Mitochondrial (No1) | ATP [mitochondria] + H+ [mitochondria] + biotin [mitochondria] + 6.1728e-10 prot_P50747 [extracellular] -> PPi [mitochondria] + biotinyl-5-AMP [mitochondria] | several | - | HLCS | -